One subsystem of 256466.0 (lanl/friendlyNets), a genome-scale metabolic model of Pseudomonas japonica: 6 reactions and 12 genes.
The model file names no subsystems; reactions are grouped by the subsystem or pathway that their identifiers have in BiGG, VMH, KEGG or MetaCyc, so a group may be only a fragment of its pathway.

1. gamma-L-Glutamyl-L-cysteine:glycine ligase (ADP-forming), EC 6.3.2.3
   ATP + Glycine + gamma-Glutamylcysteine → ADP + Phosphate + GSH + H+  (cytosol)
   Genes: SNR99620.1

2. Glutathione:hydrogen-peroxide oxidoreductase, EC 1.11.1.9
   H2O2 + 2 GSH → Oxidized glutathione + 2 H2O  (cytosol)
   Genes: SNS81283.1 or SNS66161.1 or SNS22989.1

3. glutathione:NADP+ oxidoreductase, EC 1.6.4.2, 1.8.1.7
   NADP + 2 GSH ⇌ NADPH + H+ + Oxidized glutathione  (cytosol)
   Genes: SNS48027.1

4. glutathione gamma-glutamylaminopeptidase, EC 2.3.2.2, 3.4.19.13
   H2O + GSH ⇌ L-Glutamate + Cys-Gly  (cytosol)
   Genes: SNS18869.1 or SNT09050.1

5. L-Glutamate:L-cysteine gamma-ligase (ADP-forming), EC 6.3.2.2
   L-Glutamate + L-Cysteine + ATP → ADP + Phosphate + H+ + gamma-Glutamylcysteine  (cytosol)
   Genes: SNS03041.1

6. L-cysteinylglycine dipeptidase, EC 3.4.11.1, 3.4.11.2, 3.4.11.23
   H2O + Cys-Gly ⇌ Glycine + L-Cysteine  (cytosol)
   Genes: SNS92113.1 or SNT16261.1 or SNS93458.1 or SNS28312.1

Subsystem: Glutathione metabolism